Thiamine metabolism - Thermofilum adornatum 1910b
KEGG pathway thb00730
Organism: Thermofilum adornatum 1910b (Prokaryotes > Archaea > Thermoproteota > Thermofilum)
Genes are placed on KEGG's reference pathway by orthology. The organism may not use every step.
Class: Metabolism > Metabolism of cofactors and vitamins

Reactions:
  Adenylyl-[sulfur-carrier protein] => Thiocarboxy-[sulfur-carrier protein]. [Enzyme]-S-sulfanylcysteine + Adenylyl-[sulfur-carrier protein] + Reduced acceptor <=> AMP + Thiocarboxy-[sulfur-carrier protein] + [Enzyme]-cysteine + Acceptor (R07461, EC 2.8.1.4). Catalysed by tRNA uracil 4-sulfurtransferase: N186_02610.
  Thiamin monophosphate => Thiamin diphosphate. ATP + Thiamin monophosphate <=> ADP + Thiamin diphosphate (R00617, EC 2.7.4.16). Catalysed by thiamine-monophosphate kinase: N186_03355.
  Thiamin diphosphate => Thiamin monophosphate. Thiamin diphosphate + H2O <=> Thiamin monophosphate + Orthophosphate (R00615, EC 3.6.1.15). Catalysed by nucleoside-triphosphatase: N186_06370.
  Thiamin diphosphate => Thiamin triphosphate. Thiamin diphosphate + ADP <=> Thiamin triphosphate + AMP (R11319, EC 2.7.4.3). Catalysed by adenylate kinase: N186_00905, N186_03750, N186_01765.
